Pathway: Biosynthesis of secondary metabolites - Janthinobacterium sp. LM6 (part 2 of 3)
KEGG pathway jal01110
Organism: Janthinobacterium sp. LM6 (Prokaryotes > Bacteria > Betaproteobacteria > Janthinobacterium)
The steps and any description are KEGG's general ones. This genome's genes are matched to them by orthology.

## C5 isoprenoid biosynthesis, non-mevalonate pathway (module M00096, partly present)
(6) 2-C-Methyl-D-erythritol 2,4-cyclodiphosphate <=> 1-Hydroxy-2-methyl-2-butenyl 4-diphosphate. 2-C-Methyl-D-erythritol 2,4-cyclodiphosphate + 2 Reduced ferredoxin <=> 1-Hydroxy-2-methyl-2-butenyl 4-diphosphate + H2O + 2 Oxidized ferredoxin (R08689, EC 1.17.7.1). Catalysed by (E)-4-hydroxy-3-methylbut-2-enyl-diphosphate synthase: BZG29_21260. Alternatively: 1-Hydroxy-2-methyl-2-butenyl 4-diphosphate + H2O + Oxidized flavodoxin <=> 2-C-Methyl-D-erythritol 2,4-cyclodiphosphate + Reduced flavodoxin (R10859, EC 1.17.7.3). Catalysed by (E)-4-hydroxy-3-methylbut-2-enyl-diphosphate synthase: BZG29_21260.
(7) 1-Hydroxy-2-methyl-2-butenyl 4-diphosphate <=> Isopentenyl diphosphate. 1-Hydroxy-2-methyl-2-butenyl 4-diphosphate + 2 Reduced ferredoxin + 2 H+ <=> Isopentenyl diphosphate + 2 Oxidized ferredoxin + H2O (R05884, EC 1.17.7.4). Catalysed by 4-hydroxy-3-methylbut-2-en-1-yl diphosphate reductase: BZG29_23410.
(8) Isopentenyl diphosphate <=> Dimethylallyl diphosphate. Reaction R01123. No gene is listed for this step.

## Lysine biosynthesis, DAP aminotransferase pathway, aspartate => lysine (module M00527, partly present)
(1) L-Aspartate <=> 4-Phospho-L-aspartate. Reaction R00480 (BZG29_10985), as in step 1 of module M00018.
(2) 4-Phospho-L-aspartate <=> L-Aspartate 4-semialdehyde. Reaction R02291 (BZG29_21955), as in step 2 of module M00018.
(3) L-Aspartate 4-semialdehyde <=> (2S,4S)-4-Hydroxy-2,3,4,5-tetrahydrodipicolinate. L-Aspartate 4-semialdehyde + Pyruvate <=> (2S,4S)-4-Hydroxy-2,3,4,5-tetrahydrodipicolinate + H2O (R10147, EC 4.3.3.7). Catalysed by 4-hydroxy-tetrahydrodipicolinate synthase: BZG29_22250, BZG29_25360.
(4) (2S,4S)-4-Hydroxy-2,3,4,5-tetrahydrodipicolinate <=> 2,3,4,5-Tetrahydrodipicolinate. 2,3,4,5-Tetrahydrodipicolinate + NAD+ + H2O <=> (2S,4S)-4-Hydroxy-2,3,4,5-tetrahydrodipicolinate + NADH + H+ (R04198, EC 1.17.1.8). Catalysed by 4-hydroxy-tetrahydrodipicolinate reductase: BZG29_26840. Alternatively: 2,3,4,5-Tetrahydrodipicolinate + NADP+ + H2O <=> (2S,4S)-4-Hydroxy-2,3,4,5-tetrahydrodipicolinate + NADPH + H+ (R04199, EC 1.17.1.8). Catalysed by 4-hydroxy-tetrahydrodipicolinate reductase: BZG29_26840.
(5) 2,3,4,5-Tetrahydrodipicolinate <=> LL-2,6-Diaminoheptanedioate. Reaction R07613. No gene is listed for this step.
(6) LL-2,6-Diaminoheptanedioate <=> meso-2,6-Diaminoheptanedioate (R02735, EC 5.1.1.7). Catalysed by diaminopimelate epimerase: BZG29_02760.
(7) meso-2,6-Diaminoheptanedioate <=> L-Lysine. meso-2,6-Diaminoheptanedioate <=> L-Lysine + CO2 (R00451, EC 4.1.1.20). Catalysed by diaminopimelate decarboxylase: BZG29_10465, BZG29_14750.

## Ornithine-ammonia cycle (module M00978, partly present)
(1) Ammonia <=> L-Glutamine. ATP + L-Glutamate + Ammonia <=> ADP + Orthophosphate + L-Glutamine (R00253, EC 6.3.1.2). Catalysed by glutamine synthetase: BZG29_26415.
(2) L-Glutamine <=> Carbamoyl phosphate. 2 ATP + L-Glutamine + HCO3- + H2O <=> 2 ADP + Orthophosphate + L-Glutamate + Carbamoyl phosphate (R00575, EC 6.3.5.5). Catalysed by carbamoyl-phosphate synthase large subunit: carB (BZG29_12055); carbamoyl-phosphate synthase small subunit: BZG29_12050.
(3) Carbamoyl phosphate <=> L-Citrulline. Carbamoyl phosphate + L-Ornithine <=> Orthophosphate + L-Citrulline (R01398, EC 2.1.3.3). Catalysed by ornithine carbamoyltransferase: BZG29_08595.
(4) L-Citrulline <=> N-(L-Arginino)succinate. ATP + L-Citrulline + L-Aspartate <=> AMP + Diphosphate + N-(L-Arginino)succinate (R01954, EC 6.3.4.5). Catalysed by argininosuccinate synthase: BZG29_08590.
(5) N-(L-Arginino)succinate <=> L-Arginine. N-(L-Arginino)succinate <=> Fumarate + L-Arginine (R01086, EC 4.3.2.1). Catalysed by argininosuccinate lyase: BZG29_25555.
(6) L-Arginine <=> CO2 + Ammonia. Reaction R13308. No gene is listed for this step.

## Pantothenate biosynthesis, valine/L-aspartate => pantothenate (module M00119, partly present)
(1) L-Valine <=> 3-Methyl-2-oxobutanoic acid. Reaction R01214 (BZG29_12210), as in step 5 of module M00019.
(2) 3-Methyl-2-oxobutanoic acid <=> 2-Dehydropantoate. 5,10-Methylenetetrahydrofolate + 3-Methyl-2-oxobutanoic acid + H2O <=> Tetrahydrofolate + 2-Dehydropantoate (R01226, EC 2.1.2.11). Catalysed by 3-methyl-2-oxobutanoate hydroxymethyltransferase: BZG29_13475, BZG29_26385.
(3) 2-Dehydropantoate <=> (R)-Pantoate. Reaction R02472. No gene is listed for this step.
(4) New starting compound: L-Aspartate <=> beta-Alanine. L-Aspartate <=> beta-Alanine + CO2 (R00489, EC 4.1.1.15). Catalysed by glutamate decarboxylase: BZG29_12995.
(5) (R)-Pantoate + beta-Alanine <=> Pantothenate. ATP + (R)-Pantoate + beta-Alanine <=> AMP + Diphosphate + Pantothenate (R02473, EC 6.3.2.1). Catalysed by pantoate--beta-alanine ligase: BZG29_10420.

## C10-C20 isoprenoid biosynthesis, bacteria (module M00364, partly present)
(1) Dimethylallyl diphosphate + Isopentenyl diphosphate <=> Geranyl diphosphate. Dimethylallyl diphosphate + Isopentenyl diphosphate <=> Diphosphate + Geranyl diphosphate (R01658, EC 2.5.1.1). Catalysed by farnesyl diphosphate synthase: BZG29_05175.
(2) Geranyl diphosphate + Isopentenyl diphosphate <=> trans,trans-Farnesyl diphosphate. Geranyl diphosphate + Isopentenyl diphosphate <=> Diphosphate + trans,trans-Farnesyl diphosphate (R02003, EC 2.5.1.10). Catalysed by farnesyl diphosphate synthase: BZG29_05175.
(3) trans,trans-Farnesyl diphosphate + Isopentenyl diphosphate <=> Geranylgeranyl diphosphate. Reaction R02061. No gene is listed for this step.

## Further reactions
- 3-Oxo-OPC8-CoA <=> OPC6-CoA. OPC6-CoA + Acetyl-CoA <=> CoA + 3-Oxo-OPC8-CoA (R07891, EC 2.3.1.16). Catalysed by acetyl-CoA acyltransferase: BZG29_03790.
- 3-Oxo-OPC6-CoA <=> OPC4-CoA. OPC4-CoA + Acetyl-CoA <=> CoA + 3-Oxo-OPC6-CoA (R07895, EC 2.3.1.16). Catalysed by acetyl-CoA acyltransferase: BZG29_03790.
- 3-Oxo-OPC4-CoA <=> (+)-7-Isojasmonic acid CoA. (+)-7-Isojasmonic acid CoA + Acetyl-CoA <=> CoA + 3-Oxo-OPC4-CoA (R07899, EC 2.3.1.16). Catalysed by acetyl-CoA acyltransferase: BZG29_03790.
- Geranylgeranyl diphosphate <=> Prephytoene diphosphate. 2 Geranylgeranyl diphosphate <=> Diphosphate + Prephytoene diphosphate (R02065, EC 2.5.1.32). Catalysed by 15-cis-phytoene synthase: BZG29_14350.
- Prephytoene diphosphate <=> 15-cis-Phytoene. Prephytoene diphosphate <=> Diphosphate + 15-cis-Phytoene (R04218, EC 2.5.1.32). Catalysed by 15-cis-phytoene synthase: BZG29_14350.
- Acetyl-CoA <=> Acetoacetyl-CoA. 2 Acetyl-CoA <=> CoA + Acetoacetyl-CoA (R00238, EC 2.3.1.16, 2.3.1.9). Catalysed by acetyl-CoA C-acetyltransferase: BZG29_00765, BZG29_02040, BZG29_15905; acetyl-CoA acyltransferase: BZG29_03790.
- trans-Anhydromevalonate 5-phosphate <=> Isopentenyl phosphate. trans-Anhydromevalonate 5-phosphate <=> Isopentenyl phosphate + CO2 (R12895, EC 4.1.1.126). Catalysed by flavin prenyltransferase: BZG29_00735.
- 1,4-Dihydroxy-2-naphthoyl-CoA <=> 1,4-Dihydroxy-2-naphthoate. 1,4-Dihydroxy-2-naphthoyl-CoA + H2O <=> 1,4-Dihydroxy-2-naphthoate + CoA (R07262, EC 3.1.2.28). Catalysed by 1,4-dihydroxy-2-naphthoyl-CoA hydrolase: BZG29_14640.
- 2-Phosphoglycolate <=> Glycolate. 2-Phosphoglycolate + H2O <=> Glycolate + Orthophosphate (R01334, EC 3.1.3.18). Catalysed by phosphoglycolate phosphatase: BZG29_04485, BZG29_23045.
- Glycolate + Oxygen <=> Glyoxylate + Hydrogen peroxide (R00475, EC 1.1.3.15). Catalysed by glycolate dehydrogenase FAD-linked subunit: BZG29_05225; glycolate dehydrogenase FAD-binding subunit: BZG29_05230; glycolate dehydrogenase iron-sulfur subunit: BZG29_05235.
- Hydrogen peroxide <=> Oxygen. 2 Hydrogen peroxide <=> Oxygen + 2 H2O (R00009, EC 1.11.1.6). Catalysed by catalase: BZG29_04880, BZG29_14960, BZG29_23960.
- Glyoxylate + L-Glutamate <=> 2-Oxoglutarate + Glycine. Glycine + 2-Oxoglutarate <=> Glyoxylate + L-Glutamate (R00372, EC 2.6.1.-). Catalysed by 2-aminoadipate transaminase: BZG29_10280.
- Glycine <=> L-Serine. 5,10-Methylenetetrahydrofolate + Glycine + H2O <=> Tetrahydrofolate + L-Serine (R00945, EC 2.1.2.1). Catalysed by glycine hydroxymethyltransferase: glyA (BZG29_08930).
- Hydroxypyruvate <=> D-Glycerate. D-Glycerate + NAD+ <=> Hydroxypyruvate + NADH + H+ (R01388, EC 1.1.1.29, 1.1.1.81). Catalysed by glycerate dehydrogenase: BZG29_19105; glyoxylate/hydroxypyruvate/2-ketogluconate reductase: BZG29_17715; glyoxylate/hydroxypyruvate reductase: BZG29_00970.
- Hydroxypyruvate <=> D-Glycerate. D-Glycerate + NADP+ <=> Hydroxypyruvate + NADPH + H+ (R01392, EC 1.1.1.79, 1.1.1.81). Catalysed by glyoxylate/hydroxypyruvate/2-ketogluconate reductase: BZG29_17715; glyoxylate/hydroxypyruvate reductase: BZG29_00970.
- Glycine <=> Ammonia. Glycine + Tetrahydrofolate + NAD+ <=> 5,10-Methylenetetrahydrofolate + Ammonia + CO2 + NADH + H+ (R01221, EC 1.4.1.27). Catalysed by glycine cleavage system P protein (glycine dehydrogenase): BZG29_13080; dihydrolipoyl dehydrogenase: BZG29_00465, BZG29_21365, BZG29_23560; glycine cleavage system T protein (aminomethyltransferase): BZG29_13090; glycine cleavage system H protein: BZG29_13085.
- Demethylmenaquinol <=> Menaquinol. Demethylmenaquinol + S-Adenosyl-L-methionine <=> Menaquinol + S-Adenosyl-L-homocysteine (R09736, EC 2.1.1.163). Catalysed by demethylmenaquinone methyltransferase / 2-methoxy-6-polyprenyl-1,4-benzoquinol methylase: BZG29_03705.
- D-Fructose 6-phosphate <=> D-Mannose 6-phosphate. D-Mannose 6-phosphate <=> D-Fructose 6-phosphate (R00772, EC 5.3.1.8). Catalysed by mannose-1-phosphate guanylyltransferase / mannose-6-phosphate isomerase: BZG29_08200, BZG29_26635.
- D-Mannose 6-phosphate <=> D-Mannose 1-phosphate (R01818, EC 5.4.2.8). Catalysed by phosphomannomutase / phosphoglucomutase: BZG29_24940.
- D-Mannose 1-phosphate <=> GDP-mannose. GTP + D-Mannose 1-phosphate <=> Diphosphate + GDP-mannose (R00885, EC 2.7.7.13). Catalysed by mannose-1-phosphate guanylyltransferase: BZG29_08195; mannose-1-phosphate guanylyltransferase / mannose-6-phosphate isomerase: BZG29_08200, BZG29_26635.
- L-Galactose <=> L-Galactono-1,4-lactone. L-Galactose + NAD+ <=> L-Galactono-1,4-lactone + NADH + H+ (R07675, EC 1.1.1.122). Catalysed by D-threo-aldose 1-dehydrogenase: BZG29_14170.
- Uroporphyrinogen III <=> Precorrin 2. 2 S-Adenosyl-L-methionine + Uroporphyrinogen III <=> 2 S-Adenosyl-L-homocysteine + Precorrin 2 (R03194, EC 2.1.1.107). Catalysed by uroporphyrin-III C-methyltransferase: BZG29_08440, BZG29_12495; uroporphyrin-III C-methyltransferase: BZG29_09925.
- Anthranilate <=> Anthraniloyl-CoA. ATP + Anthranilate + CoA <=> AMP + Diphosphate + Anthraniloyl-CoA (R00982, EC 6.2.1.32). Catalysed by 2-aminobenzoate-CoA ligase: BZG29_08035.
- Anthraniloyl-CoA <=> 2-Methylquinolin-4-ol. Anthraniloyl-CoA + 2 Malonyl-CoA <=> 2-Methylquinolin-4-ol + 3 CO2 + 3 CoA (R12049, EC 2.3.1.-). Catalysed by acyl carrier protein: BZG29_14735, BZG29_19945.
- Indoleglycerol phosphate <=> Indole. Indoleglycerol phosphate <=> Indole + D-Glyceraldehyde 3-phosphate (R02340, EC 4.2.1.20). Catalysed by tryptophan synthase alpha chain: BZG29_21930; tryptophan synthase beta chain: BZG29_21935.
- L-Methionine <=> S-Adenosyl-L-methionine. Orthophosphate + Diphosphate + S-Adenosyl-L-methionine <=> ATP + L-Methionine + H2O (R00177, EC 2.5.1.6). Catalysed by S-adenosylmethionine synthetase: BZG29_02775.
- Prephenate <=> L-Arogenate. Oxaloacetate + L-Arogenate <=> L-Aspartate + Prephenate (R01731, EC 2.6.1.57). Catalysed by aromatic-amino-acid transaminase: BZG29_21150.
- L-Arogenate <=> L-Phenylalanine. L-Arogenate <=> L-Phenylalanine + H2O + CO2 (R00691, EC 4.2.1.51). Catalysed by chorismate mutase / prephenate dehydratase: BZG29_07665.
- L-Glutamate + L-Cysteine => gamma-L-Glutamyl-L-cysteine. ATP + L-Glutamate + L-Cysteine <=> ADP + Orthophosphate + gamma-L-Glutamyl-L-cysteine (R00894, EC 6.3.2.2). Catalysed by glutamate---cysteine ligase: BZG29_01975, BZG29_04585.
- L-Histidine => Hercynine. L-Histidine + 3 S-Adenosyl-L-methionine + H+ <=> Hercynine + 3 S-Adenosyl-L-homocysteine (R01169, EC 2.1.1.44). Catalysed by L-histidine Nalpha-methyltransferase: BZG29_11985.
- trans,trans-Farnesyl diphosphate <=> di-trans,poly-cis-Undecaprenyl diphosphate. trans,trans-Farnesyl diphosphate + 8 Isopentenyl diphosphate <=> di-trans,poly-cis-Undecaprenyl diphosphate + 8 Diphosphate (R06447, EC 2.5.1.31). Catalysed by undecaprenyl diphosphate synthase: BZG29_13170.
- trans,trans-Farnesyl diphosphate <=> all-trans-Octaprenyl diphosphate. trans,trans-Farnesyl diphosphate + 5 Isopentenyl diphosphate <=> all-trans-Octaprenyl diphosphate + 5 Diphosphate (R09248, EC 2.5.1.90). Catalysed by octaprenyl-diphosphate synthase: BZG29_06305.
- S-Farnesyl protein <=> Protein C-terminal S-farnesyl-L-cysteine. S-Farnesyl protein + H2O <=> Protein C-terminal S-farnesyl-L-cysteine + Peptide (R09845, EC 3.4.24.84). Catalysed by STE24 endopeptidase: BZG29_08620.
- Acyl-carrier protein + Malonyl-CoA <=> Malonyl-[acyl-carrier protein]. Malonyl-CoA + Acyl-carrier protein <=> CoA + Malonyl-[acyl-carrier protein] (R01626, EC 2.3.1.39). Catalysed by [acyl-carrier-protein] S-malonyltransferase: BZG29_19955.
- Acetyl-CoA <=> Malonyl-CoA. ATP + Acetyl-CoA + HCO3- <=> ADP + Orthophosphate + Malonyl-CoA (R00742, EC 6.4.1.2). Catalysed by acetyl-CoA carboxylase, biotin carboxylase subunit: BZG29_25125; acetyl-CoA carboxylase carboxyl transferase subunit alpha: BZG29_10975; acetyl-CoA carboxylase carboxyl transferase subunit beta: BZG29_21925; acetyl-CoA carboxylase biotin carboxyl carrier protein: BZG29_25120.
- Acetaldehyde <=> Acetate. Acetaldehyde + NAD+ + H2O <=> Acetate + NADH + H+ (R00710, EC 1.2.1.3). Catalysed by aldehyde dehydrogenase (NAD+): BZG29_06075.
- Acetate <=> Acetyl-CoA. ATP + Acetate + CoA <=> AMP + Diphosphate + Acetyl-CoA (R00235, EC 6.2.1.1). Catalysed by acetyl-CoA synthetase: BZG29_06755.
- Propanoyl-CoA + Acetyl-CoA <=> 2-Methylacetoacetyl-CoA. Propanoyl-CoA + Acetyl-CoA <=> CoA + 2-Methylacetoacetyl-CoA (R00927, EC 2.3.1.16). Catalysed by acetyl-CoA acyltransferase: BZG29_03790.
- cis-beta-D-Glucosyl-2-hydroxycinnamate <=> cis-2-Hydroxycinnamate. cis-beta-D-Glucosyl-2-hydroxycinnamate + H2O <=> cis-2-Hydroxycinnamate + D-Glucose (R04998, EC 3.2.1.21). Catalysed by beta-glucosidase: BZG29_16805; beta-glucosidase: BZG29_07935.
- Acetaldehyde <=> Acetate. Acetaldehyde + NADP+ + H2O <=> Acetate + NADPH + H+ (R00711, EC 1.2.1.-). Catalysed by aldehyde dehydrogenase: BZG29_05900.
- Malonyl-CoA <=> Dodecanoyl-[acyl-carrier protein]. Malonyl-CoA + Acetyl-CoA <=> Dodecanoyl-[acyl-carrier protein] (R11671). Catalysed by 3-oxoacyl-[acyl-carrier protein] reductase: BZG29_10410, BZG29_16750, fabG (BZG29_19950); enoyl-[acyl-carrier protein] reductase I: BZG29_20030, BZG29_25480; [acyl-carrier-protein] S-malonyltransferase: BZG29_19955.
- Pyruvate <=> Phosphoenolpyruvate. ATP + Pyruvate + H2O <=> AMP + Phosphoenolpyruvate + Orthophosphate (R00199, EC 2.7.9.2). Catalysed by pyruvate, water dikinase: BZG29_13240.
- Pyruvate <=> Phosphoenolpyruvate. ATP + Pyruvate <=> ADP + Phosphoenolpyruvate (R00200, EC 2.7.1.40). Catalysed by pyruvate kinase: BZG29_16655, BZG29_26220.
- Pyruvate <=> Acetyl-CoA. Pyruvate + CoA + NAD+ <=> Acetyl-CoA + CO2 + NADH + H+ (R00209, EC 1.2.1.104). Catalysed by pyruvate dehydrogenase E1 component: BZG29_23570; dihydrolipoyl dehydrogenase: BZG29_00465, BZG29_21365, BZG29_23560; pyruvate dehydrogenase E2 component (dihydrolipoyllysine-residue acetyltransferase): BZG29_23565.
- Oxaloacetate <=> Phosphoenolpyruvate. GTP + Oxaloacetate <=> GDP + Phosphoenolpyruvate + CO2 (R00431, EC 4.1.1.32). Catalysed by phosphoenolpyruvate carboxykinase (GTP): BZG29_00260.
- Oxaloacetate <=> Phosphoenolpyruvate. ITP + Oxaloacetate <=> IDP + Phosphoenolpyruvate + CO2 (R00726, EC 4.1.1.32). Catalysed by phosphoenolpyruvate carboxykinase (GTP): BZG29_00260.
- 4-Coumarate <=> 4-Hydroxystyrene. 4-Coumarate <=> 4-Hydroxystyrene + CO2 (R02952, EC 4.1.1.102). Catalysed by flavin prenyltransferase: BZG29_00735.
- L-Tyrosine <=> 3-(4-Hydroxyphenyl)pyruvate. L-Tyrosine + 2-Oxoglutarate <=> 3-(4-Hydroxyphenyl)pyruvate + L-Glutamate (R00734, EC 2.6.1.57, 2.6.1.9). Catalysed by histidinol-phosphate aminotransferase: BZG29_00560, BZG29_07670, BZG29_10030; aromatic-amino-acid transaminase: BZG29_21150.
- Dimethylallyl diphosphate <=> tRNA containing 6-isopentenyladenosine. Dimethylallyl diphosphate + tRNA adenine <=> Diphosphate + tRNA containing 6-isopentenyladenosine (R01122, EC 2.5.1.75). Catalysed by tRNA dimethylallyltransferase: BZG29_24670.
- Dimethylallyl diphosphate <=> 1-Hydroxy-2-methyl-2-butenyl 4-diphosphate. Dimethylallyl diphosphate + 2 Oxidized ferredoxin + H2O <=> 1-Hydroxy-2-methyl-2-butenyl 4-diphosphate + 2 Reduced ferredoxin + 2 H+ (R08210, EC 1.17.7.4). Catalysed by 4-hydroxy-3-methylbut-2-en-1-yl diphosphate reductase: BZG29_23410.
- Menaquinone <=> Menaquinol. Menaquinone + H+ + NADH <=> Menaquinol + NAD+ (R02964, EC 1.6.5.2). Catalysed by NAD(P)H dehydrogenase (quinone): BZG29_19685; NAD(P)H dehydrogenase (quinone): BZG29_17315; NAD(P)H dehydrogenase (quinone): BZG29_10850.
- 2,3-Dihydroxybenzoate <=> Enterochelin. 6 ATP + 3 2,3-Dihydroxybenzoate + 3 L-Serine <=> Enterochelin + 6 AMP + 6 Diphosphate (R07644, EC 6.3.2.14). Catalysed by enterobactin synthetase component D / holo-[acyl-carrier protein] synthase: BZG29_19795.
- Phylloquinol <=> Phylloquinone. Phylloquinone + NADH + H+ <=> Phylloquinol + NAD+ (R03816, EC 1.6.5.2). Catalysed by NAD(P)H dehydrogenase (quinone): BZG29_19685; NAD(P)H dehydrogenase (quinone): BZG29_17315; NAD(P)H dehydrogenase (quinone): BZG29_10850.
- L-Valine <=> 3-Methyl-2-oxobutanoic acid. L-Valine + Pyruvate <=> 3-Methyl-2-oxobutanoic acid + L-Alanine (R01215, EC 2.6.1.66). Catalysed by alanine-synthesizing transaminase: BZG29_21745.
- 2-Oxoglutarate <=> Succinyl-CoA. 2-Oxoglutarate + CoA + NAD+ <=> Succinyl-CoA + CO2 + NADH + H+ (R08549, EC 1.2.1.105). Catalysed by 2-oxoglutarate dehydrogenase E1 component: BZG29_21380; dihydrolipoyl dehydrogenase: BZG29_00465, BZG29_21365, BZG29_23560; 2-oxoglutarate dehydrogenase E2 component (dihydrolipoamide succinyltransferase): BZG29_21375.
- L-Glutamate <=> 2-Oxoglutarate. 2 L-Glutamate + NADP+ <=> L-Glutamine + 2-Oxoglutarate + NADPH + H+ (R00114, EC 1.4.1.13). Catalysed by glutamate synthase (NADPH) large chain: BZG29_00635; glutamate synthase (NADPH) small chain: gltD (BZG29_00630).
- L-Glutamate <=> L-Glutamyl 5-phosphate. ATP + L-Glutamate <=> ADP + L-Glutamyl 5-phosphate (R00239, EC 2.7.2.11). Catalysed by glutamate 5-kinase: BZG29_06330.
- L-Glutamate <=> N-Acetyl-L-glutamate. Acetyl-CoA + L-Glutamate <=> CoA + N-Acetyl-L-glutamate (R00259, EC 2.3.1.1). Catalysed by glutamate N-acetyltransferase / amino-acid N-acetyltransferase: BZG29_05705; amino-acid N-acetyltransferase: BZG29_22480.
- N-Acetyl-L-glutamate <=> N-Acetyl-L-glutamate 5-phosphate. ATP + N-Acetyl-L-glutamate <=> ADP + N-Acetyl-L-glutamate 5-phosphate (R02649, EC 2.7.2.8). Catalysed by acetylglutamate kinase: BZG29_01770.
- Uroporphyrinogen I <=> Coproporphyrinogen I. Uroporphyrinogen I <=> Coproporphyrinogen I + 4 CO2 (R04972, EC 4.1.1.37). Catalysed by uroporphyrinogen decarboxylase: BZG29_00480.
- Heme <=> Heme O. Heme + H2O + trans,trans-Farnesyl diphosphate <=> Heme O + Diphosphate (R07411, EC 2.5.1.141). Catalysed by heme o synthase: BZG29_05410.
- Heme O <=> Heme A. Heme O + H2O + 2 Acceptor <=> Heme A + 2 Reduced acceptor (R07412, EC 1.17.99.9). Catalysed by heme a synthase: BZG29_05405.
- Heme <=> Biliverdin-IX-delta. Heme + 3 Reduced acceptor + 3 Oxygen <=> Biliverdin-IX-delta + CO + Fe2+ + 3 Acceptor + 3 H2O (R11816, EC 1.14.99.58). Catalysed by heme oxygenase (biliverdin-IX-beta and delta-forming): BZG29_19635.
- 3-Phospho-D-glycerate <=> 3-Phospho-D-glyceroyl phosphate. ATP + 3-Phospho-D-glycerate <=> ADP + 3-Phospho-D-glyceroyl phosphate (R01512, EC 2.7.2.3). Catalysed by phosphoglycerate kinase: BZG29_26225.
- 3-Phospho-D-glycerate <=> 3-Phosphonooxypyruvate. 3-Phospho-D-glycerate + NAD+ <=> 3-Phosphonooxypyruvate + NADH + H+ (R01513, EC 1.1.1.95). Catalysed by D-3-phosphoglycerate dehydrogenase / 2-oxoglutarate reductase: BZG29_00265.
- L-Serine <=> Pyruvate. L-Serine <=> Pyruvate + Ammonia (R00220, EC 4.3.1.17, 4.3.1.19). Catalysed by L-serine dehydratase: BZG29_14295; threonine dehydratase: BZG29_03670; L-serine/L-threonine ammonia-lyase: BZG29_19410.
- L-Serine <=> O-Phospho-L-serine. O-Phospho-L-serine + H2O <=> L-Serine + Orthophosphate (R00582, EC 3.1.3.3). Catalysed by phosphoserine phosphatase: BZG29_17840.
- O-Phospho-L-serine <=> 3-Phosphonooxypyruvate. O-Phospho-L-serine + 2-Oxoglutarate <=> 3-Phosphonooxypyruvate + L-Glutamate (R04173, EC 2.6.1.52). Catalysed by phosphoserine aminotransferase: BZG29_07660.
- L-Serine <=> L-Cysteine. L-Serine + Hydrogen sulfide <=> L-Cysteine + H2O (R00891, EC 4.2.1.22). Catalysed by cystathionine beta-synthase: BZG29_18310.
- L-Serine <=> L-Cystathionine. L-Serine + L-Homocysteine <=> L-Cystathionine + H2O (R01290, EC 4.2.1.22). Catalysed by cystathionine beta-synthase: BZG29_18310.
- L-Cystathionine <=> L-Cysteine. L-Cystathionine + H2O <=> L-Cysteine + Ammonia + 2-Oxobutanoate (R01001, EC 4.4.1.1). Catalysed by cystathionine gamma-lyase: BZG29_18315.
- L-Cystathionine <=> L-Homocysteine. L-Cystathionine + H2O <=> L-Homocysteine + Ammonia + Pyruvate (R01286, EC 4.4.1.13). Catalysed by cysteine-S-conjugate beta-lyase: BZG29_17875.
- L-Homocysteine <=> L-Methionine. 5-Methyltetrahydrofolate + L-Homocysteine <=> Tetrahydrofolate + L-Methionine (R00946, EC 2.1.1.13). Catalysed by 5-methyltetrahydrofolate--homocysteine methyltransferase: BZG29_04820.
- 2-(2'-Methylthio)ethylmalic acid <=> 3-(2'-Methylthio)ethylmalic acid (R08620, EC 4.2.1.170). Catalysed by 3-isopropylmalate/(R)-2-methylmalate dehydratase large subunit: BZG29_21975.
- 2-Oxo-5-methylthiopentanoic acid <=> Homomethionine. 2-Oxo-5-methylthiopentanoic acid + L-Amino acid <=> Homomethionine + 2-Oxo acid (R08622, EC 2.6.1.-). Catalysed by branched-chain amino acid aminotransferase: BZG29_12210.
- L-Homocysteine <=> L-Methionine. 5-Methyltetrahydropteroyltri-L-glutamate + L-Homocysteine <=> Tetrahydropteroyltri-L-glutamate + L-Methionine (R04405, EC 2.1.1.14). Catalysed by 5-methyltetrahydropteroyltriglutamate--homocysteine methyltransferase: BZG29_01370, BZG29_02025, BZG29_18165.
- D-Glycerate <=> 2-Phospho-D-glycerate. D-Glycerate + ATP <=> 2-Phospho-D-glycerate + ADP (R08572, EC 2.7.1.165). Catalysed by glycerate 2-kinase: BZG29_09300.
- 2-Phospho-D-glycerate <=> Phosphoenolpyruvate. 2-Phospho-D-glycerate <=> Phosphoenolpyruvate + H2O (R00658, EC 4.2.1.11). Catalysed by enolase 1/2/3: BZG29_22315.
- 2-Phospho-D-glycerate <=> 3-Phospho-D-glycerate (R01518, EC 5.4.2.11). Catalysed by 2,3-bisphosphoglycerate-dependent phosphoglycerate mutase: gpmA (BZG29_02620); 2,3-bisphosphoglycerate-dependent phosphoglycerate mutase: BZG29_04975.
- Ammonia <=> L-Glutamine. L-Glutamine + H2O <=> L-Glutamate + Ammonia (R00256, EC 6.3.5.5). Catalysed by carbamoyl-phosphate synthase large subunit: carB; carbamoyl-phosphate synthase small subunit: BZG29_12050.
- Acarbose <=> Acarbose 7IV-phosphate. ATP + Acarbose <=> ADP + Acarbose 7IV-phosphate (R11184, EC 2.7.1.187). Catalysed by acarbose 7IV-phosphotransferase: BZG29_11390.
- L-Proline <=> (S)-1-Pyrroline-5-carboxylate. L-Proline + NAD+ <=> (S)-1-Pyrroline-5-carboxylate + NADH + H+ (R01248, EC 1.5.1.2). Catalysed by pyrroline-5-carboxylate reductase: BZG29_05265.
- L-Proline <=> (S)-1-Pyrroline-5-carboxylate. L-Proline + NADP+ <=> (S)-1-Pyrroline-5-carboxylate + NADPH + H+ (R01251, EC 1.5.1.2). Catalysed by pyrroline-5-carboxylate reductase: BZG29_05265.
- L-Proline <=> (S)-1-Pyrroline-5-carboxylate. L-Proline + Quinone <=> (S)-1-Pyrroline-5-carboxylate + Hydroquinone (R01253, EC 1.5.5.2). Catalysed by RHH-type transcriptional regulator, proline utilization regulon repressor / proline dehydrogenase / delta 1-pyrroline-5-carboxylate dehydrogenase: putA (BZG29_01475).
- ATP + Glycerol <=> ADP + sn-Glycerol 3-phosphate (R00847, EC 2.7.1.30). Catalysed by glycerol kinase: BZG29_18265, BZG29_19360.
- Links D-Glyceraldehyde and D-Glycerate. D-Glyceraldehyde + NAD+ + H2O <=> D-Glycerate + NADH + H+ (R01752, EC 1.2.1.3). Catalysed by aldehyde dehydrogenase (NAD+): BZG29_06075.
- Links Triacylglycerol and 1,2-Diacyl-sn-glycerol. Triacylglycerol + H2O <=> 1,2-Diacyl-sn-glycerol + Fatty acid (R02250, EC 3.1.1.3). Catalysed by triacylglycerol lipase: BZG29_17815.
- CDP-diacylglycerol <=> Phosphatidylserine. CDP-diacylglycerol + L-Serine <=> CMP + Phosphatidylserine (R01800, EC 2.7.8.8). Catalysed by CDP-diacylglycerol---serine O-phosphatidyltransferase: BZG29_20785, BZG29_27580.
- Phosphatidylserine <=> Phosphatidylethanolamine. Phosphatidylserine <=> Phosphatidylethanolamine + CO2 (R02055, EC 4.1.1.65). Catalysed by phosphatidylserine decarboxylase: BZG29_12950.
- Phosphatidate <=> CDP-diacylglycerol. CTP + Phosphatidate <=> Diphosphate + CDP-diacylglycerol (R01799, EC 2.7.7.41). Catalysed by phosphatidate cytidylyltransferase: BZG29_13175.
- Phosphatidate <=> 1-Acyl-sn-glycerol 3-phosphate. Phosphatidate + CoA <=> 1-Acyl-sn-glycerol 3-phosphate + Acyl-CoA (R02241, EC 2.3.1.51). Catalysed by 1-acyl-sn-glycerol-3-phosphate acyltransferase: BZG29_24920, BZG29_24985.
